Transport, extracellular in Homo sapiens (part 3 of 13)
Subsystem of Context-specific HBEC model from Recon3D via FASTCORE (MSBIDynamics/HMPV-Host-VBOF), a genome-scale metabolic model of Homo sapiens. It holds 1774 reactions and 285 genes.

282. Histidine Transport (Na, H Coupled) (HIStN1)
   Proton [cytoplasm] + 2 Sodium [extracellular] + L-Histidine [extracellular] <=> Proton [extracellular] + 2 Sodium [cytoplasm] + L-Histidine [cytoplasm]
   Genes: SLC38A3
   Evidence: PMID 10823827, 12845534
   Note: SAB based om PMID 10823827

283. Y+Lat2 Utilized Transport (r1665)
   L-Lysine [extracellular] + L-Histidine [cytoplasm] <=> L-Lysine [cytoplasm] + L-Histidine [extracellular]
   Genes: SLC7A6
   Evidence: PMID 14770309, 14770310

284. L-Histidine Transport via Diffusion (Extracellular to Cytosol) (HIStiDF)
   L-Histidine [extracellular] => L-Histidine [cytoplasm]
   Genes: SLC38A4
   Evidence: PMID 11342143, 11414754

285. Y+Lat2 Utilized Transport (r1670)
   L-Histidine [cytoplasm] + Ornithine [extracellular] <=> Ornithine [cytoplasm] + L-Histidine [extracellular]
   Genes: SLC7A6
   Evidence: PMID 14770309, 14770310

286. Amino Acid-Polyamine-Organocation (Apc) Tcdb:2.A.3.8.15 (r2040)
   Glycine [cytoplasm] + L-Histidine [extracellular] => Glycine [extracellular] + L-Histidine [cytoplasm]
   Genes: SLC7A9
   Evidence: PMID 14770309, 14770310

287. Transport of Glycine  via Sodium Symport (GLYt4)
   Sodium [extracellular] + Glycine [extracellular] => Sodium [cytoplasm] + Glycine [cytoplasm]
   Genes: SLC38A1 or SLC6A14 or SLC38A2 or SLC38A4 or (SLC6A19 and CLTRN) or (SLC6A19 and ACE2)
   Evidence: PMID 10747860, 10891391, 10930503, 11325958, 11342143, 11414754
   Note: SAB irreversible

288. Secretion of Glycine  via Secretory Vesicle (ATP Driven) (GLYVESSEC)
   Water [cytoplasm] + Adenosine Triphosphate [cytoplasm] + Glycine [cytoplasm] => Proton [cytoplasm] + Adenosine Diphosphate [cytoplasm] + Orthophosphate [cytoplasm] + Glycine [extracellular]
   Genes: SLC32A1
   Evidence: PMID 12750892, 15383652

289. D-Serine/Glycine Reversible Antiport (SERDGLYexR)
   Glycine [cytoplasm] + D-Serine [extracellular] <=> Glycine [extracellular] + D-Serine [cytoplasm]
   Genes: SLC7A10 and SLC3A2
   Evidence: PMID 10734121, 10863037, 14770310

290. L-Serine/Glycine Reversible Antiport (SERGLYexR)
   Glycine [cytoplasm] + L-Serine [extracellular] <=> Glycine [extracellular] + L-Serine [cytoplasm]
   Genes: SLC7A10 and SLC3A2
   Evidence: PMID 10734121, 10863037, 14770310

291. L-Threonine/Glycine Reversible Antiport (THRGLYexR)
   Glycine [cytoplasm] + L-Threonine [extracellular] <=> Glycine [extracellular] + L-Threonine [cytoplasm]
   Genes: SLC7A10 and SLC3A2
   Evidence: PMID 10734121, 10863037, 14770310

292. Amino Acid-Polyamine-Organocation (Apc) Tcdb:2.A.3.8.1 (r1544)
   L-Glutamine [cytoplasm] + Glycine [extracellular] <=> L-Glutamine [extracellular] + Glycine [cytoplasm]
   Genes: SLC7A5
   Evidence: PMID 14770309, 14770310

293. L-Serine/L-Glutamine Na-Dependent Exchange (Gln-L In) (GLNSERNaEx)
   Sodium [extracellular] + L-Glutamine [extracellular] + L-Serine [cytoplasm] => Sodium [cytoplasm] + L-Glutamine [cytoplasm] + L-Serine [extracellular]
   Genes: SLC1A5
   Evidence: PMID 14530974
   Note: SAB see Kanai and Hediger 2004 (2003), PMID 14530974

294. Glutamine Transport (Na, H Coupled) (GLNtN1)
   Proton [cytoplasm] + 2 Sodium [extracellular] + L-Glutamine [extracellular] <=> Proton [extracellular] + 2 Sodium [cytoplasm] + L-Glutamine [cytoplasm]
   Genes: SLC38A5 or SLC38A3
   Evidence: PMID 10823827, 12845534
   Note: SAB based om PMID 10823827

295. D-Serine/Glutamine Reversible Antiport (SERDGLNexR)
   L-Glutamine [cytoplasm] + D-Serine [extracellular] <=> L-Glutamine [extracellular] + D-Serine [cytoplasm]
   Genes: SLC7A10 and SLC3A2
   Evidence: PMID 10734121, 10863037, 14770310

296. L-Threonine/L-Glutamine Na-Dependent Exchange (Gln-L In) (GLNTHRNaEx)
   Sodium [extracellular] + L-Glutamine [extracellular] + L-Threonine [cytoplasm] => Sodium [cytoplasm] + L-Glutamine [cytoplasm] + L-Threonine [extracellular]
   Genes: SLC1A5
   Evidence: PMID 14530974
   Note: SAB see Kanai and Hediger 2004 (2003), PMID 14530974

297. L-Serine/Glutamine Reversible Antiport (SERGLNexR)
   L-Glutamine [cytoplasm] + L-Serine [extracellular] <=> L-Glutamine [extracellular] + L-Serine [cytoplasm]
   Genes: SLC7A10 and SLC3A2
   Evidence: PMID 10734121, 10863037, 14770310

298. L-Threonine/Glycine Reversible Antiport (THRGLNexR)
   L-Glutamine [cytoplasm] + L-Threonine [extracellular] <=> L-Glutamine [extracellular] + L-Threonine [cytoplasm]
   Genes: SLC7A10 and SLC3A2
   Evidence: PMID 10734121, 10863037, 14770310

299. Amino Acid-Polyamine-Organocation (Apc) Tcdb:2.A.3.8.1 (r1573)
   L-Glutamine [extracellular] + L-Methionine [cytoplasm] <=> L-Glutamine [cytoplasm] + L-Methionine [extracellular]
   Genes: SLC7A5
   Evidence: PMID 14770309, 14770310

300. L-Serine/L-Glutamine Na-Dependent Exchange (Ser-L In) (SERGLNNaEx)
   Sodium [extracellular] + L-Glutamine [cytoplasm] + L-Serine [extracellular] => Sodium [cytoplasm] + L-Glutamine [extracellular] + L-Serine [cytoplasm]
   Genes: SLC1A5
   Evidence: PMID 14530974
   Note: SAB see Kanai and Hediger 2004 (2003), PMID 14530974

301. Amino Acid-Polyamine-Organocation (Apc) Tcdb:2.A.3.8.1 (r1574)
   L-Glutamine [extracellular] + L-Tryptophan [cytoplasm] <=> L-Glutamine [cytoplasm] + L-Tryptophan [extracellular]
   Genes: SLC7A5
   Evidence: PMID 14770309, 14770310

302. L-Threonine/L-Glutamine Na-Dependent Exchange (Thr-L In) (THRGLNNaEx)
   Sodium [extracellular] + L-Glutamine [cytoplasm] + L-Threonine [extracellular] => Sodium [cytoplasm] + L-Glutamine [extracellular] + L-Threonine [cytoplasm]
   Genes: SLC1A5
   Evidence: PMID 14530974
   Note: SAB see Kanai and Hediger 2004 (2003), PMID 14530974

303. Amino Acid-Polyamine-Organocation (Apc) Tcdb:2.A.3.8.1 (r1575)
   L-Glutamine [extracellular] + L-Phenylalanine [cytoplasm] <=> L-Glutamine [cytoplasm] + L-Phenylalanine [extracellular]
   Genes: SLC7A5
   Evidence: PMID 14770309, 14770310

304. Amino Acid-Polyamine-Organocation (Apc) Tcdb:2.A.3.8.1 (r1576)
   L-Glutamine [extracellular] + L-Tyrosine [cytoplasm] <=> L-Glutamine [cytoplasm] + L-Tyrosine [extracellular]
   Genes: SLC7A5
   Evidence: PMID 14770309, 14770310

305. Amino Acid-Polyamine-Organocation (Apc) Tcdb:2.A.3.8.1 (r1578)
   L-Glutamine [extracellular] + L-Leucine [cytoplasm] <=> L-Glutamine [cytoplasm] + L-Leucine [extracellular]
   Genes: SLC7A5
   Evidence: PMID 14770309, 14770310

306. Amino Acid-Polyamine-Organocation (Apc) Tcdb:2.A.3.8.1 (r1579)
   L-Glutamine [extracellular] + L-Proline [cytoplasm] <=> L-Glutamine [cytoplasm] + L-Proline [extracellular]
   Genes: SLC7A5
   Evidence: PMID 14770309, 14770310

307. Amino Acid-Polyamine-Organocation (Apc) Tcdb:2.A.3.8.1 (r1581)
   L-Glutamine [extracellular] + L-Valine [cytoplasm] <=> L-Glutamine [cytoplasm] + L-Valine [extracellular]
   Genes: SLC7A5
   Evidence: PMID 14770309, 14770310

308. Amino Acid-Polyamine-Organocation (Apc) Tcdb:2.A.3.8.1 (r1583)
   L-Glutamine [extracellular] + L-Homoserine [cytoplasm] <=> L-Glutamine [cytoplasm] + L-Homoserine [extracellular]
   Genes: SLC7A5
   Evidence: PMID 14770309, 14770310

309. Amino Acid-Polyamine-Organocation (Apc) Tcdb:2.A.3.8.1 (r1584)
   L-Glutamine [extracellular] + L-Isoleucine [cytoplasm] <=> L-Glutamine [cytoplasm] + L-Isoleucine [extracellular]
   Genes: SLC7A5
   Evidence: PMID 14770309, 14770310

310. Y+Lat2 Utilized Transport (r1673)
   Sodium [extracellular] + L-Glutamine [cytoplasm] + Glycine [extracellular] => Sodium [cytoplasm] + L-Glutamine [extracellular] + Glycine [cytoplasm]
   Genes: SLC7A6
   Evidence: PMID 14770309, 14770310

311. Y+Lat2 Utilized Transport (r1702)
   Sodium [extracellular] + L-Glutamine [extracellular] + Glycine [cytoplasm] => Sodium [cytoplasm] + L-Glutamine [cytoplasm] + Glycine [extracellular]
   Genes: SLC7A6
   Evidence: PMID 14770309, 14770310

312. Y+Lat2 Utilized Transport (r1734)
   Sodium [extracellular] + L-Glutamine [cytoplasm] + L-Methionine [extracellular] => Sodium [cytoplasm] + L-Glutamine [extracellular] + L-Methionine [cytoplasm]
   Genes: SLC7A6
   Evidence: PMID 14770309, 14770310

313. Y+Lat2 Utilized Transport (r1705)
   Sodium [extracellular] + L-Glutamine [extracellular] + L-Methionine [cytoplasm] => Sodium [cytoplasm] + L-Glutamine [cytoplasm] + L-Methionine [extracellular]
   Genes: SLC7A6
   Evidence: PMID 14770309, 14770310

314. Y+Lat2 Utilized Transport (r1749)
   Sodium [extracellular] + L-Glutamine [cytoplasm] + L-Tryptophan [extracellular] => Sodium [cytoplasm] + L-Glutamine [extracellular] + L-Tryptophan [cytoplasm]
   Genes: SLC7A6
   Evidence: PMID 14770309, 14770310

315. Y+Lat2 Utilized Transport (r1706)
   Sodium [extracellular] + L-Glutamine [extracellular] + L-Tryptophan [cytoplasm] => Sodium [cytoplasm] + L-Glutamine [cytoplasm] + L-Tryptophan [extracellular]
   Genes: SLC7A6
   Evidence: PMID 14770309, 14770310

316. Y+Lat2 Utilized Transport (r1764)
   Sodium [extracellular] + L-Glutamine [cytoplasm] + L-Phenylalanine [extracellular] => Sodium [cytoplasm] + L-Glutamine [extracellular] + L-Phenylalanine [cytoplasm]
   Genes: SLC7A6
   Evidence: PMID 14770309, 14770310

317. Y+Lat2 Utilized Transport (r1707)
   Sodium [extracellular] + L-Glutamine [extracellular] + L-Phenylalanine [cytoplasm] => Sodium [cytoplasm] + L-Glutamine [cytoplasm] + L-Phenylalanine [extracellular]
   Genes: SLC7A6
   Evidence: PMID 14770309, 14770310

318. Y+Lat2 Utilized Transport (r1779)
   Sodium [extracellular] + L-Glutamine [cytoplasm] + L-Tyrosine [extracellular] => Sodium [cytoplasm] + L-Glutamine [extracellular] + L-Tyrosine [cytoplasm]
   Genes: SLC7A6
   Evidence: PMID 14770309, 14770310

319. Y+Lat2 Utilized Transport (r1708)
   Sodium [extracellular] + L-Glutamine [extracellular] + L-Tyrosine [cytoplasm] => Sodium [cytoplasm] + L-Glutamine [cytoplasm] + L-Tyrosine [extracellular]
   Genes: SLC7A6
   Evidence: PMID 14770309, 14770310

320. Y+Lat2 Utilized Transport (r1809)
   Sodium [extracellular] + L-Glutamine [cytoplasm] + L-Leucine [extracellular] => Sodium [cytoplasm] + L-Glutamine [extracellular] + L-Leucine [cytoplasm]
   Genes: SLC7A6
   Evidence: PMID 14770309, 14770310

321. Y+Lat2 Utilized Transport (r1710)
   Sodium [extracellular] + L-Glutamine [extracellular] + L-Leucine [cytoplasm] => Sodium [cytoplasm] + L-Glutamine [cytoplasm] + L-Leucine [extracellular]
   Genes: SLC7A6
   Evidence: PMID 14770309, 14770310

322. Y+Lat2 Utilized Transport (r1824)
   Sodium [extracellular] + L-Glutamine [cytoplasm] + L-Proline [extracellular] => Sodium [cytoplasm] + L-Glutamine [extracellular] + L-Proline [cytoplasm]
   Genes: SLC7A6
   Evidence: PMID 14770309, 14770310

323. Y+Lat2 Utilized Transport (r1711)
   Sodium [extracellular] + L-Glutamine [extracellular] + L-Proline [cytoplasm] => Sodium [cytoplasm] + L-Glutamine [cytoplasm] + L-Proline [extracellular]
   Genes: SLC7A6
   Evidence: PMID 14770309, 14770310

324. Y+Lat2 Utilized Transport (r1854)
   Sodium [extracellular] + L-Glutamine [cytoplasm] + L-Valine [extracellular] => Sodium [cytoplasm] + L-Glutamine [extracellular] + L-Valine [cytoplasm]
   Genes: SLC7A6
   Evidence: PMID 14770309, 14770310

325. Y+Lat2 Utilized Transport (r1713)
   Sodium [extracellular] + L-Glutamine [extracellular] + L-Valine [cytoplasm] => Sodium [cytoplasm] + L-Glutamine [cytoplasm] + L-Valine [extracellular]
   Genes: SLC7A6
   Evidence: PMID 14770309, 14770310

326. Y+Lat2 Utilized Transport (r1884)
   Sodium [extracellular] + L-Glutamine [cytoplasm] + L-Homoserine [extracellular] => Sodium [cytoplasm] + L-Glutamine [extracellular] + L-Homoserine [cytoplasm]
   Genes: SLC7A6
   Evidence: PMID 14770309, 14770310

327. Y+Lat2 Utilized Transport (r1715)
   Sodium [extracellular] + L-Glutamine [extracellular] + L-Homoserine [cytoplasm] => Sodium [cytoplasm] + L-Glutamine [cytoplasm] + L-Homoserine [extracellular]
   Genes: SLC7A6
   Evidence: PMID 14770309, 14770310

328. Y+Lat2 Utilized Transport (r1899)
   Sodium [extracellular] + L-Glutamine [cytoplasm] + L-Isoleucine [extracellular] => Sodium [cytoplasm] + L-Glutamine [extracellular] + L-Isoleucine [cytoplasm]
   Genes: SLC7A6
   Evidence: PMID 14770309, 14770310

329. Y+Lat2 Utilized Transport (r1716)
   Sodium [extracellular] + L-Glutamine [extracellular] + L-Isoleucine [cytoplasm] => Sodium [cytoplasm] + L-Glutamine [cytoplasm] + L-Isoleucine [extracellular]
   Genes: SLC7A6
   Evidence: PMID 14770309, 14770310

330. Amino Acid-Polyamine-Organocation (Apc) Tcdb:2.A.3.8.15 (r1994)
   L-Glutamine [cytoplasm] + L-Lysine [extracellular] => L-Glutamine [extracellular] + L-Lysine [cytoplasm]
   Genes: SLC7A9
   Evidence: PMID 14770309, 14770310

331. Y+Lat2 Utilized Transport (r1922)
   Sodium [extracellular] + L-Glutamine [extracellular] + L-Lysine [cytoplasm] => Sodium [cytoplasm] + L-Glutamine [cytoplasm] + L-Lysine [extracellular]
   Genes: SLC7A6
   Evidence: PMID 14770309, 14770310

332. Amino Acid-Polyamine-Organocation (Apc) Tcdb:2.A.3.8.15 (r2026)
   L-Glutamine [cytoplasm] + Ornithine [extracellular] => Ornithine [cytoplasm] + L-Glutamine [extracellular]
   Genes: SLC7A9
   Evidence: PMID 14770309, 14770310

333. Y+Lat2 Utilized Transport (r1924)
   Sodium [extracellular] + Ornithine [cytoplasm] + L-Glutamine [extracellular] => Sodium [cytoplasm] + L-Glutamine [cytoplasm] + Ornithine [extracellular]
   Genes: SLC7A6
   Evidence: PMID 14770309, 14770310

334. Amino Acid-Polyamine-Organocation (Apc) Tcdb:2.A.3.8.15 (r2042)
   L-Glutamine [cytoplasm] + L-Histidine [extracellular] => L-Glutamine [extracellular] + L-Histidine [cytoplasm]
   Genes: SLC7A9
   Evidence: PMID 14770309, 14770310

335. Y+Lat2 Utilized Transport (r1925)
   Sodium [extracellular] + L-Glutamine [extracellular] + L-Histidine [cytoplasm] => Sodium [cytoplasm] + L-Glutamine [cytoplasm] + L-Histidine [extracellular]
   Genes: SLC7A6
   Evidence: PMID 14770309, 14770310

336. Major Facilitator (Mfs) Tcdb:2.A.1.44.1 (r2525)
   L-Glutamine [extracellular] <=> L-Glutamine [cytoplasm]
   Genes: SLC43A1
   Evidence: PMID 10049700, 10574970, 11389679, 11557028, 11564694, 12824232, 12930836, 14574404, 16288981, 911815

337. Amino Acid-Polyamine-Organocation (Apc) Tcdb:2.A.3.8.15 (r2043)
   L-Serine [cytoplasm] + L-Histidine [extracellular] => L-Serine [extracellular] + L-Histidine [cytoplasm]
   Genes: SLC7A9
   Evidence: PMID 14770309, 14770310

338. Y+Lat2 Utilized Transport (r1915)
   Sodium [extracellular] + Glycine [extracellular] + L-Histidine [cytoplasm] => Sodium [cytoplasm] + Glycine [cytoplasm] + L-Histidine [extracellular]
   Genes: SLC7A6
   Evidence: PMID 14770309, 14770310

339. Amino Acid-Polyamine-Organocation (Apc) Tcdb:2.A.3.8.1 (r1546)
   Glycine [extracellular] + L-Methionine [cytoplasm] <=> Glycine [cytoplasm] + L-Methionine [extracellular]
   Genes: SLC7A5
   Evidence: PMID 14770309, 14770310

340. Amino Acid-Polyamine-Organocation (Apc) Tcdb:2.A.3.8.1 (r1547)
   Glycine [extracellular] + L-Tryptophan [cytoplasm] <=> Glycine [cytoplasm] + L-Tryptophan [extracellular]
   Genes: SLC7A5
   Evidence: PMID 14770309, 14770310

341. Amino Acid-Polyamine-Organocation (Apc) Tcdb:2.A.3.8.1 (r1549)
   Glycine [extracellular] + L-Tyrosine [cytoplasm] <=> Glycine [cytoplasm] + L-Tyrosine [extracellular]
   Genes: SLC7A5
   Evidence: PMID 14770309, 14770310

342. Amino Acid-Polyamine-Organocation (Apc) Tcdb:2.A.3.8.1 (r1551)
   Glycine [extracellular] + L-Leucine [cytoplasm] <=> Glycine [cytoplasm] + L-Leucine [extracellular]
   Genes: SLC7A5
   Evidence: PMID 14770309, 14770310

343. Amino Acid-Polyamine-Organocation (Apc) Tcdb:2.A.3.8.1 (r1552)
   Glycine [extracellular] + L-Proline [cytoplasm] <=> Glycine [cytoplasm] + L-Proline [extracellular]
   Genes: SLC7A5
   Evidence: PMID 14770309, 14770310

344. Amino Acid-Polyamine-Organocation (Apc) Tcdb:2.A.3.8.1 (r1554)
   Glycine [extracellular] + L-Valine [cytoplasm] <=> Glycine [cytoplasm] + L-Valine [extracellular]
   Genes: SLC7A5
   Evidence: PMID 14770309, 14770310

345. Amino Acid-Polyamine-Organocation (Apc) Tcdb:2.A.3.8.1 (r1557)
   Glycine [extracellular] + L-Isoleucine [cytoplasm] <=> Glycine [cytoplasm] + L-Isoleucine [extracellular]
   Genes: SLC7A5
   Evidence: PMID 14770309, 14770310

346. Y+Lat2 Utilized Transport (r1717)
   Sodium [extracellular] + Glycine [cytoplasm] + L-Serine [extracellular] => Sodium [cytoplasm] + Glycine [extracellular] + L-Serine [cytoplasm]
   Genes: SLC7A6
   Evidence: PMID 14770309, 14770310

347. Y+Lat2 Utilized Transport (r1674)
   Sodium [extracellular] + Glycine [extracellular] + L-Serine [cytoplasm] => Sodium [cytoplasm] + Glycine [cytoplasm] + L-Serine [extracellular]
   Genes: SLC7A6
   Evidence: PMID 14770309, 14770310

348. Y+Lat2 Utilized Transport (r1732)
   Sodium [extracellular] + Glycine [cytoplasm] + L-Methionine [extracellular] => Sodium [cytoplasm] + Glycine [extracellular] + L-Methionine [cytoplasm]
   Genes: SLC7A6
   Evidence: PMID 14770309, 14770310

349. Y+Lat2 Utilized Transport (r1675)
   Sodium [extracellular] + Glycine [extracellular] + L-Methionine [cytoplasm] => Sodium [cytoplasm] + Glycine [cytoplasm] + L-Methionine [extracellular]
   Genes: SLC7A6
   Evidence: PMID 14770309, 14770310

350. Y+Lat2 Utilized Transport (r1747)
   Sodium [extracellular] + Glycine [cytoplasm] + L-Tryptophan [extracellular] => Sodium [cytoplasm] + Glycine [extracellular] + L-Tryptophan [cytoplasm]
   Genes: SLC7A6
   Evidence: PMID 14770309, 14770310

351. Y+Lat2 Utilized Transport (r1676)
   Sodium [extracellular] + Glycine [extracellular] + L-Tryptophan [cytoplasm] => Sodium [cytoplasm] + Glycine [cytoplasm] + L-Tryptophan [extracellular]
   Genes: SLC7A6
   Evidence: PMID 14770309, 14770310

352. Y+Lat2 Utilized Transport (r1762)
   Sodium [extracellular] + Glycine [cytoplasm] + L-Phenylalanine [extracellular] => Sodium [cytoplasm] + Glycine [extracellular] + L-Phenylalanine [cytoplasm]
   Genes: SLC7A6
   Evidence: PMID 14770309, 14770310

353. Y+Lat2 Utilized Transport (r1677)
   Sodium [extracellular] + Glycine [extracellular] + L-Phenylalanine [cytoplasm] => Sodium [cytoplasm] + Glycine [cytoplasm] + L-Phenylalanine [extracellular]
   Genes: SLC7A6
   Evidence: PMID 14770309, 14770310

354. Y+Lat2 Utilized Transport (r1777)
   Sodium [extracellular] + Glycine [cytoplasm] + L-Tyrosine [extracellular] => Sodium [cytoplasm] + Glycine [extracellular] + L-Tyrosine [cytoplasm]
   Genes: SLC7A6
   Evidence: PMID 14770309, 14770310

355. Y+Lat2 Utilized Transport (r1678)
   Sodium [extracellular] + Glycine [extracellular] + L-Tyrosine [cytoplasm] => Sodium [cytoplasm] + Glycine [cytoplasm] + L-Tyrosine [extracellular]
   Genes: SLC7A6
   Evidence: PMID 14770309, 14770310

356. Y+Lat2 Utilized Transport (r1807)
   Sodium [extracellular] + Glycine [cytoplasm] + L-Leucine [extracellular] => Sodium [cytoplasm] + Glycine [extracellular] + L-Leucine [cytoplasm]
   Genes: SLC7A6
   Evidence: PMID 14770309, 14770310

357. Y+Lat2 Utilized Transport (r1680)
   Sodium [extracellular] + Glycine [extracellular] + L-Leucine [cytoplasm] => Sodium [cytoplasm] + Glycine [cytoplasm] + L-Leucine [extracellular]
   Genes: SLC7A6
   Evidence: PMID 14770309, 14770310

358. Y+Lat2 Utilized Transport (r1822)
   Sodium [extracellular] + Glycine [cytoplasm] + L-Proline [extracellular] => Sodium [cytoplasm] + Glycine [extracellular] + L-Proline [cytoplasm]
   Genes: SLC7A6
   Evidence: PMID 14770309, 14770310

359. Y+Lat2 Utilized Transport (r1681)
   Sodium [extracellular] + Glycine [extracellular] + L-Proline [cytoplasm] => Sodium [cytoplasm] + Glycine [cytoplasm] + L-Proline [extracellular]
   Genes: SLC7A6
   Evidence: PMID 14770309, 14770310

360. Y+Lat2 Utilized Transport (r1852)
   Sodium [extracellular] + Glycine [cytoplasm] + L-Valine [extracellular] => Sodium [cytoplasm] + Glycine [extracellular] + L-Valine [cytoplasm]
   Genes: SLC7A6
   Evidence: PMID 14770309, 14770310

361. Y+Lat2 Utilized Transport (r1683)
   Sodium [extracellular] + Glycine [extracellular] + L-Valine [cytoplasm] => Sodium [cytoplasm] + Glycine [cytoplasm] + L-Valine [extracellular]
   Genes: SLC7A6
   Evidence: PMID 14770309, 14770310

362. Y+Lat2 Utilized Transport (r1867)
   Sodium [extracellular] + Glycine [cytoplasm] + L-Threonine [extracellular] => Sodium [cytoplasm] + Glycine [extracellular] + L-Threonine [cytoplasm]
   Genes: SLC7A6
   Evidence: PMID 14770309, 14770310

363. Y+Lat2 Utilized Transport (r1684)
   Sodium [extracellular] + Glycine [extracellular] + L-Threonine [cytoplasm] => Sodium [cytoplasm] + Glycine [cytoplasm] + L-Threonine [extracellular]
   Genes: SLC7A6
   Evidence: PMID 14770309, 14770310

364. Y+Lat2 Utilized Transport (r1882)
   Sodium [extracellular] + Glycine [cytoplasm] + L-Homoserine [extracellular] => Sodium [cytoplasm] + Glycine [extracellular] + L-Homoserine [cytoplasm]
   Genes: SLC7A6
   Evidence: PMID 14770309, 14770310

365. Y+Lat2 Utilized Transport (r1685)
   Sodium [extracellular] + Glycine [extracellular] + L-Homoserine [cytoplasm] => Sodium [cytoplasm] + Glycine [cytoplasm] + L-Homoserine [extracellular]
   Genes: SLC7A6
   Evidence: PMID 14770309, 14770310

366. Y+Lat2 Utilized Transport (r1897)
   Sodium [extracellular] + Glycine [cytoplasm] + L-Isoleucine [extracellular] => Sodium [cytoplasm] + Glycine [extracellular] + L-Isoleucine [cytoplasm]
   Genes: SLC7A6
   Evidence: PMID 14770309, 14770310

367. Y+Lat2 Utilized Transport (r1686)
   Sodium [extracellular] + Glycine [extracellular] + L-Isoleucine [cytoplasm] => Sodium [cytoplasm] + Glycine [cytoplasm] + L-Isoleucine [extracellular]
   Genes: SLC7A6
   Evidence: PMID 14770309, 14770310

368. Amino Acid-Polyamine-Organocation (Apc) Tcdb:2.A.3.8.15 (r1992)
   Glycine [cytoplasm] + L-Lysine [extracellular] => Glycine [extracellular] + L-Lysine [cytoplasm]
   Genes: SLC7A9
   Evidence: PMID 14770309, 14770310

369. Y+Lat2 Utilized Transport (r1912)
   Sodium [extracellular] + Glycine [extracellular] + L-Lysine [cytoplasm] => Sodium [cytoplasm] + Glycine [cytoplasm] + L-Lysine [extracellular]
   Genes: SLC7A6
   Evidence: PMID 14770309, 14770310

370. Amino Acid-Polyamine-Organocation (Apc) Tcdb:2.A.3.8.15 (r2024)
   Glycine [cytoplasm] + Ornithine [extracellular] => Ornithine [cytoplasm] + Glycine [extracellular]
   Genes: SLC7A9
   Evidence: PMID 14770309, 14770310

371. Y+Lat2 Utilized Transport (r1914)
   Sodium [extracellular] + Ornithine [cytoplasm] + Glycine [extracellular] => Sodium [cytoplasm] + Glycine [cytoplasm] + Ornithine [extracellular]
   Genes: SLC7A6
   Evidence: PMID 14770309, 14770310

372. Hydrolysis of Glycylycine for Uptake (GLYGLYCNc)
   Water + Glycyl-Glycine <=> 2 Glycine  (cytoplasm)
   Genes: CNDP1 or CNDP2
   Evidence: PMID 6993048, 4919261, 20178671, 12473676

373. Hydrolysis of Glycylsarcosine for Uptake (GLYSARCNc)
   Water + Glycylsarcosine <=> Glycine + Sarcosine  (cytoplasm)
   Genes: TPP1
   Evidence: PMID 6746633, 4778946, 7171621, 3293467

374. Transport of Glycine with Symport of Sodium And Antiport of Proton by Snat5 Transporter (GLYSNAT5tc)
   Proton [cytoplasm] + Sodium [extracellular] + Glycine [extracellular] <=> Proton [extracellular] + Sodium [cytoplasm] + Glycine [cytoplasm]
   Genes: SLC38A5
   Evidence: PMID 12845534, 18195088

375. Hydrolysis of Glycylproline (PROGLYPRO1c)
   Water + L-Prolinylglycine <=> Glycine + L-Proline  (cytoplasm)
   Genes: PEPD
   Evidence: PMID 15552267

376. Hydrolysis of Leucylglycine (LEUGLYHYc), EC 3.4.11.1
   Water + Leucyl-Glycine <=> Glycine + L-Leucine  (cytoplasm)
   Note: most probable reaction. added during gap filling.

377. Hydrolysis of Glycylleucine (GLYLEUHYDROc), EC 3.4.11.2
   Water + Glycylleucine <=> Glycine + L-Leucine  (cytoplasm)
   Genes: DPEP1 or CNDP2
   Evidence: PMID 4074331, 964683
   Note: BRENDA also lists beta-Ala-His dipeptidase (E.C. 3.4.13.20) as another enzyme catalyzing this reaction, but no literature evidence found.

378. Hydrolysis of Prolylglycine (GLYPROPRO1c), EC 3.4.13.18
   Water + Glycylproline <=> Glycine + L-Proline  (cytoplasm)
   Genes: PEPD
   Evidence: PMID 14580160, 2317925, 18340504

379. Glycine Reversible Transport via Proton Symport (GLYt2r)
   Proton [extracellular] + Glycine [extracellular] <=> Proton [cytoplasm] + Glycine [cytoplasm]
   Genes: SLC36A2 or SLC36A1
   Evidence: PMID 11390972, 11959859

380. Amino Acid-Polyamine-Organocation (Apc) Tcdb:2.A.3.8.1 (r1591)
   L-Serine [extracellular] + L-Proline [cytoplasm] <=> L-Serine [cytoplasm] + L-Proline [extracellular]
   Genes: SLC7A5
   Evidence: PMID 14770309, 14770310

381. Na+/Proline-L Symporter (PROt4)
   Sodium [extracellular] + L-Proline [extracellular] => Sodium [cytoplasm] + L-Proline [cytoplasm]
   Genes: SLC38A4 or SLC38A1 or SLC38A2 or (SLC6A19 and CLTRN) or (SLC6A19 and ACE2)
   Evidence: PMID 10747860, 10891391, 10930503, 11325958, 11342143, 11414754

382. Amino Acid-Polyamine-Organocation (Apc) Tcdb:2.A.3.8.1 (r1602)
   L-Methionine [extracellular] + L-Proline [cytoplasm] <=> L-Methionine [cytoplasm] + L-Proline [extracellular]
   Genes: SLC7A5
   Evidence: PMID 14770309, 14770310

383. L-Methionine Transport via Diffusion (Extracellular to Cytosol) (METtec)
   L-Methionine [extracellular] <=> L-Methionine [cytoplasm]
   Genes: SLC43A1 or SLC43A2
   Evidence: PMID 12930836, 14624363, 15659399

384. Amino Acid-Polyamine-Organocation (Apc) Tcdb:2.A.3.8.1 (r1585)
   L-Serine [extracellular] + L-Methionine [cytoplasm] <=> L-Serine [cytoplasm] + L-Methionine [extracellular]
   Genes: SLC7A5
   Evidence: PMID 14770309, 14770310

385. Methionine/Leucine Exchange (Met In) (METLEUex)
   L-Leucine [cytoplasm] + L-Methionine [extracellular] => L-Methionine [cytoplasm] + L-Leucine [extracellular]
   Genes: SLC3A2 and SLC7A5
   Evidence: PMID 14770310
   Note: SAB see PMID 14770310

386. Transport of L-Leucine via Sodium Symport (LEUt4)
   Sodium [extracellular] + L-Leucine [extracellular] => Sodium [cytoplasm] + L-Leucine [cytoplasm]
   Genes: SLC38A1 or SLC7A3 or SLC3A2 or SLC7A2 or SLC7A1 or SLC6A14 or SLC38A4 or (SLC6A19 and CLTRN) or (SLC6A19 and ACE2)
   Evidence: PMID 10391915, 10891391, 11325958, 11342143, 11414754, 11591158, 11891586, 12049641, 1348489, 1376926, 14770310, 7534987, 8954799

387. Transport of L-Leucine  via Diffusion (LEUtec)
   L-Leucine [extracellular] <=> L-Leucine [cytoplasm]
   Genes: SLC43A1 or SLC43A2
   Evidence: PMID 12930836, 14624363, 15659399

388. Amino Acid-Polyamine-Organocation (Apc) Tcdb:2.A.3.8.1 (r1590)
   L-Serine [extracellular] + L-Leucine [cytoplasm] <=> L-Serine [cytoplasm] + L-Leucine [extracellular]
   Genes: SLC7A5
   Evidence: PMID 14770309, 14770310

389. Amino Acid-Polyamine-Organocation (Apc) Tcdb:2.A.3.8.1 (r1611)
   L-Leucine [cytoplasm] + L-Tryptophan [extracellular] <=> L-Leucine [extracellular] + L-Tryptophan [cytoplasm]
   Genes: SLC7A5
   Evidence: PMID 14770309, 14770310

390. Amino Acid-Polyamine-Organocation (Apc) Tcdb:2.A.3.8.1 (r1620)
   L-Leucine [cytoplasm] + L-Phenylalanine [extracellular] <=> L-Leucine [extracellular] + L-Phenylalanine [cytoplasm]
   Genes: SLC7A5
   Evidence: PMID 14770309, 14770310

391. Amino Acid-Polyamine-Organocation (Apc) Tcdb:2.A.3.8.1 (r1628)
   L-Leucine [cytoplasm] + L-Tyrosine [extracellular] <=> L-Tyrosine [cytoplasm] + L-Leucine [extracellular]
   Genes: SLC7A5
   Evidence: PMID 14770309, 14770310

392. Amino Acid-Polyamine-Organocation (Apc) Tcdb:2.A.3.8.1 (r1642)
   L-Leucine [extracellular] + L-Proline [cytoplasm] <=> L-Leucine [cytoplasm] + L-Proline [extracellular]
   Genes: SLC7A5
   Evidence: PMID 14770309, 14770310

393. Amino Acid-Polyamine-Organocation (Apc) Tcdb:2.A.3.8.1 (r1644)
   L-Leucine [extracellular] + L-Valine [cytoplasm] <=> L-Leucine [cytoplasm] + L-Valine [extracellular]
   Genes: SLC7A5
   Evidence: PMID 14770309, 14770310

394. Amino Acid-Polyamine-Organocation (Apc) Tcdb:2.A.3.8.1 (r1645)
   L-Threonine [cytoplasm] + L-Leucine [extracellular] <=> L-Threonine [extracellular] + L-Leucine [cytoplasm]
   Genes: SLC7A5
   Evidence: PMID 14770309, 14770310

395. Amino Acid-Polyamine-Organocation (Apc) Tcdb:2.A.3.8.1 (r1646)
   L-Homoserine [cytoplasm] + L-Leucine [extracellular] <=> L-Homoserine [extracellular] + L-Leucine [cytoplasm]
   Genes: SLC7A5
   Evidence: PMID 14770309, 14770310

396. L-Homoserine via Sodium Symport (HOMt4)
   Sodium [extracellular] + L-Homoserine [extracellular] => Sodium [cytoplasm] + L-Homoserine [cytoplasm]
   Genes: SLC7A1 or SLC7A3 or SLC7A2
   Evidence: PMID 11591158, 11891586, 12049641, 1348489, 14770310, 7534987, 8954799

397. Amino Acid-Polyamine-Organocation (Apc) Tcdb:2.A.3.8.1 (r1595)
   L-Serine [extracellular] + L-Homoserine [cytoplasm] <=> L-Serine [cytoplasm] + L-Homoserine [extracellular]
   Genes: SLC7A5
   Evidence: PMID 14770309, 14770310

398. Amino Acid-Polyamine-Organocation (Apc) Tcdb:2.A.3.8.1 (r1606)
   L-Homoserine [cytoplasm] + L-Methionine [extracellular] <=> L-Methionine [cytoplasm] + L-Homoserine [extracellular]
   Genes: SLC7A5
   Evidence: PMID 14770309, 14770310

399. Amino Acid-Polyamine-Organocation (Apc) Tcdb:2.A.3.8.1 (r1616)
   L-Homoserine [cytoplasm] + L-Tryptophan [extracellular] <=> L-Homoserine [extracellular] + L-Tryptophan [cytoplasm]
   Genes: SLC7A5
   Evidence: PMID 14770309, 14770310

400. Amino Acid-Polyamine-Organocation (Apc) Tcdb:2.A.3.8.1 (r1625)
   L-Homoserine [cytoplasm] + L-Phenylalanine [extracellular] <=> L-Homoserine [extracellular] + L-Phenylalanine [cytoplasm]
   Genes: SLC7A5
   Evidence: PMID 14770309, 14770310

401. Amino Acid-Polyamine-Organocation (Apc) Tcdb:2.A.3.8.1 (r1633)
   L-Homoserine [cytoplasm] + L-Tyrosine [extracellular] <=> L-Homoserine [extracellular] + L-Tyrosine [cytoplasm]
   Genes: SLC7A5
   Evidence: PMID 14770309, 14770310

402. Amino Acid-Polyamine-Organocation (Apc) Tcdb:2.A.3.8.1 (r1651)
   L-Homoserine [cytoplasm] + L-Proline [extracellular] <=> L-Homoserine [extracellular] + L-Proline [cytoplasm]
   Genes: SLC7A5
   Evidence: PMID 14770309, 14770310

403. Amino Acid-Polyamine-Organocation (Apc) Tcdb:2.A.3.8.1 (r1658)
   L-Homoserine [cytoplasm] + L-Valine [extracellular] <=> L-Homoserine [extracellular] + L-Valine [cytoplasm]
   Genes: SLC7A5
   Evidence: PMID 14770309, 14770310

404. Amino Acid-Polyamine-Organocation (Apc) Tcdb:2.A.3.8.1 (r1660)
   L-Threonine [extracellular] + L-Homoserine [cytoplasm] <=> L-Threonine [cytoplasm] + L-Homoserine [extracellular]
   Genes: SLC7A5
   Evidence: PMID 14770309, 14770310

405. Amino Acid-Polyamine-Organocation (Apc) Tcdb:2.A.3.8.1 (r1662)
   L-Homoserine [extracellular] + L-Isoleucine [cytoplasm] <=> L-Homoserine [cytoplasm] + L-Isoleucine [extracellular]
   Genes: SLC7A5
   Evidence: PMID 14770309, 14770310

406. Y+Lat2 Utilized Transport (r1730)
   Sodium [extracellular] + L-Serine [extracellular] + L-Homoserine [cytoplasm] => Sodium [cytoplasm] + L-Serine [cytoplasm] + L-Homoserine [extracellular]
   Genes: SLC7A6
   Evidence: PMID 14770309, 14770310

407. Y+Lat2 Utilized Transport (r1885)
   Sodium [extracellular] + L-Serine [cytoplasm] + L-Homoserine [extracellular] => Sodium [cytoplasm] + L-Serine [extracellular] + L-Homoserine [cytoplasm]
   Genes: SLC7A6
   Evidence: PMID 14770309, 14770310

408. Y+Lat2 Utilized Transport (r1745)
   Sodium [extracellular] + L-Homoserine [cytoplasm] + L-Methionine [extracellular] => Sodium [cytoplasm] + L-Methionine [cytoplasm] + L-Homoserine [extracellular]
   Genes: SLC7A6
   Evidence: PMID 14770309, 14770310

409. Y+Lat2 Utilized Transport (r1886)
   Sodium [extracellular] + L-Methionine [cytoplasm] + L-Homoserine [extracellular] => Sodium [cytoplasm] + L-Homoserine [cytoplasm] + L-Methionine [extracellular]
   Genes: SLC7A6
   Evidence: PMID 14770309, 14770310

410. Y+Lat2 Utilized Transport (r1760)
   Sodium [extracellular] + L-Homoserine [cytoplasm] + L-Tryptophan [extracellular] => Sodium [cytoplasm] + L-Homoserine [extracellular] + L-Tryptophan [cytoplasm]
   Genes: SLC7A6
   Evidence: PMID 14770309, 14770310

411. Y+Lat2 Utilized Transport (r1887)
   Sodium [extracellular] + L-Homoserine [extracellular] + L-Tryptophan [cytoplasm] => Sodium [cytoplasm] + L-Homoserine [cytoplasm] + L-Tryptophan [extracellular]
   Genes: SLC7A6
   Evidence: PMID 14770309, 14770310

412. Y+Lat2 Utilized Transport (r1775)
   Sodium [extracellular] + L-Homoserine [cytoplasm] + L-Phenylalanine [extracellular] => Sodium [cytoplasm] + L-Homoserine [extracellular] + L-Phenylalanine [cytoplasm]
   Genes: SLC7A6
   Evidence: PMID 14770309, 14770310

413. Y+Lat2 Utilized Transport (r1888)
   Sodium [extracellular] + L-Homoserine [extracellular] + L-Phenylalanine [cytoplasm] => Sodium [cytoplasm] + L-Homoserine [cytoplasm] + L-Phenylalanine [extracellular]
   Genes: SLC7A6
   Evidence: PMID 14770309, 14770310

414. Y+Lat2 Utilized Transport (r1790)
   Sodium [extracellular] + L-Homoserine [cytoplasm] + L-Tyrosine [extracellular] => Sodium [cytoplasm] + L-Homoserine [extracellular] + L-Tyrosine [cytoplasm]
   Genes: SLC7A6
   Evidence: PMID 14770309, 14770310

415. Y+Lat2 Utilized Transport (r1889)
   Sodium [extracellular] + L-Homoserine [extracellular] + L-Tyrosine [cytoplasm] => Sodium [cytoplasm] + L-Homoserine [cytoplasm] + L-Tyrosine [extracellular]
   Genes: SLC7A6
   Evidence: PMID 14770309, 14770310

416. Y+Lat2 Utilized Transport (r1820)
   Sodium [extracellular] + L-Homoserine [cytoplasm] + L-Leucine [extracellular] => Sodium [cytoplasm] + L-Homoserine [extracellular] + L-Leucine [cytoplasm]
   Genes: SLC7A6
   Evidence: PMID 14770309, 14770310

417. Y+Lat2 Utilized Transport (r1891)
   Sodium [extracellular] + L-Homoserine [extracellular] + L-Leucine [cytoplasm] => Sodium [cytoplasm] + L-Homoserine [cytoplasm] + L-Leucine [extracellular]
   Genes: SLC7A6
   Evidence: PMID 14770309, 14770310

418. Y+Lat2 Utilized Transport (r1835)
   Sodium [extracellular] + L-Homoserine [cytoplasm] + L-Proline [extracellular] => Sodium [cytoplasm] + L-Homoserine [extracellular] + L-Proline [cytoplasm]
   Genes: SLC7A6
   Evidence: PMID 14770309, 14770310

419. Y+Lat2 Utilized Transport (r1892)
   Sodium [extracellular] + L-Homoserine [extracellular] + L-Proline [cytoplasm] => Sodium [cytoplasm] + L-Homoserine [cytoplasm] + L-Proline [extracellular]
   Genes: SLC7A6
   Evidence: PMID 14770309, 14770310

420. Y+Lat2 Utilized Transport (r1865)
   Sodium [extracellular] + L-Homoserine [cytoplasm] + L-Valine [extracellular] => Sodium [cytoplasm] + L-Homoserine [extracellular] + L-Valine [cytoplasm]
   Genes: SLC7A6
   Evidence: PMID 14770309, 14770310

421. Y+Lat2 Utilized Transport (r1894)
   Sodium [extracellular] + L-Homoserine [extracellular] + L-Valine [cytoplasm] => Sodium [cytoplasm] + L-Homoserine [cytoplasm] + L-Valine [extracellular]
   Genes: SLC7A6
   Evidence: PMID 14770309, 14770310

422. Y+Lat2 Utilized Transport (r1880)
   Sodium [extracellular] + L-Threonine [extracellular] + L-Homoserine [cytoplasm] => Sodium [cytoplasm] + L-Threonine [cytoplasm] + L-Homoserine [extracellular]
   Genes: SLC7A6
   Evidence: PMID 14770309, 14770310

423. Y+Lat2 Utilized Transport (r1895)
   Sodium [extracellular] + L-Threonine [cytoplasm] + L-Homoserine [extracellular] => Sodium [cytoplasm] + L-Threonine [extracellular] + L-Homoserine [cytoplasm]
   Genes: SLC7A6
   Evidence: PMID 14770309, 14770310

424. Y+Lat2 Utilized Transport (r1911)
   Sodium [extracellular] + L-Homoserine [cytoplasm] + L-Isoleucine [extracellular] => Sodium [cytoplasm] + L-Homoserine [extracellular] + L-Isoleucine [cytoplasm]
   Genes: SLC7A6
   Evidence: PMID 14770309, 14770310

425. Y+Lat2 Utilized Transport (r1896)
   Sodium [extracellular] + L-Homoserine [extracellular] + L-Isoleucine [cytoplasm] => Sodium [cytoplasm] + L-Homoserine [cytoplasm] + L-Isoleucine [extracellular]
   Genes: SLC7A6
   Evidence: PMID 14770309, 14770310

426. Amino Acid-Polyamine-Organocation (Apc) Tcdb:2.A.3.8.15 (r2006)
   L-Lysine [extracellular] + L-Homoserine [cytoplasm] => L-Lysine [cytoplasm] + L-Homoserine [extracellular]
   Genes: SLC7A9
   Evidence: PMID 14770309, 14770310

427. Y+Lat2 Utilized Transport (r1982)
   Sodium [extracellular] + L-Lysine [cytoplasm] + L-Homoserine [extracellular] => Sodium [cytoplasm] + L-Lysine [extracellular] + L-Homoserine [cytoplasm]
   Genes: SLC7A6
   Evidence: PMID 14770309, 14770310